A KEGG organism pathway
Organism: Synechococcus sp. PCC 6312 (Prokaryotes > Bacteria > Cyanobacteriota > Synechococcus)
Projected from a reference pathway through KEGG orthologs, so not all of it need apply to this organism.

## Reaction sequence 1 (genes listed for only part of it)
Step 1: Pyruvate => (R)-2-Methylmalate. Reaction R07399. No gene is listed for this step.
Step 2: (R)-2-Methylmalate <=> 2-Methylmaleate. (R)-2-Methylmalate <=> 2-Methylmaleate + H2O (R03896, EC 4.2.1.35). Catalysed by 3-isopropylmalate/(R)-2-methylmalate dehydratase large subunit: Syn6312_1559; 3-isopropylmalate/(R)-2-methylmalate dehydratase small subunit: Syn6312_2270.
Step 3: 2-Methylmaleate <=> D-erythro-3-Methylmalate. 2-Methylmaleate + H2O <=> D-erythro-3-Methylmalate (R03898, EC 4.2.1.35). Catalysed by 3-isopropylmalate/(R)-2-methylmalate dehydratase large subunit: Syn6312_1559; 3-isopropylmalate/(R)-2-methylmalate dehydratase small subunit: Syn6312_2270.
Step 4: D-erythro-3-Methylmalate <=> 2-Oxobutanoate. 2-Oxobutanoate + CO2 + NADH + H+ <=> D-erythro-3-Methylmalate + NAD+ (R00994, EC 1.1.1.85). Catalysed by 3-isopropylmalate dehydrogenase: Syn6312_0612.

## Further reactions
Pyruvate => (S)-2-Acetolactate. (S)-2-Acetolactate + CO2 <=> 2 Pyruvate (R00226, EC 2.2.1.6). Catalysed by acetolactate synthase I/II/III large subunit: Syn6312_0162, Syn6312_1427; acetolactate synthase I/III small subunit: Syn6312_3243.
(S)-2-Acetolactate => (R)-Acetoin. (S)-2-Acetolactate <=> (R)-Acetoin + CO2 (R02948, EC 4.1.1.5). Catalysed by acetolactate decarboxylase: Syn6312_3717.

## Compounds on the reference map, across all species
Pyruvate; Acetyl-CoA; L-Glutamate; 2-Oxoglutarate; Acetate; Glyoxylate; Propanoyl-CoA; 2-Oxobutanoate; cis-Aconitate; Itaconate; Itaconyl-CoA; 4-Methylene-L-glutamate; (R)-Acetoin; (3S)-Citramalyl-CoA; 4-Methylene-L-glutamine; Mesaconate; 2-Methylmaleate; trans-Aconitate; (R)-2-Methylmalate; (S)-2-Methylmalate; 2-Hydroxyglutarate; Propanoyl phosphate; L-threo-3-Methylaspartate; (S)-2-Acetolactate; L-erythro-3-Methylmalyl-CoA; 2-Methylfumaryl-CoA; L-threo-3-Methylmalate; Methyloxaloacetate; D-threo-3-Methylmalate; D-erythro-3-Methylmalate; Parapyruvate; 4-Hydroxy-4-methylglutamate; 4-Methylene-2-oxoglutarate; 4-Methyl-L-glutamate; 2-Hydroxyparaconate

The pathway described above: C5-Branched dibasic acid metabolism - Synechococcus sp. PCC 6312
KEGG pathway syne00660
Class: Metabolism > Carbohydrate metabolism

## Related pathways
Glycolysis / Gluconeogenesis; Citrate cycle (TCA cycle); Alanine, aspartate and glutamate metabolism; Valine, leucine and isoleucine biosynthesis; Pyruvate metabolism; Propanoate metabolism; Nicotinate and nicotinamide metabolism
